A KEGG organism pathway
Organism: Rhodococcus sp. 11-3 (Prokaryotes > Bacteria > Actinomycetota > Rhodococcus)
The steps and any description are KEGG's general ones. This genome's genes are matched to them by orthology.
Only part of this genome's gene assignments is listed here.

[Reactions]
  Propenoyl-CoA <=> 3-Hydroxypropionyl-CoA. 3-Hydroxypropionyl-CoA <=> Propenoyl-CoA + H2O (R03045, EC 4.2.1.17). Catalysed by 3-hydroxyacyl-CoA dehydrogenase / enoyl-CoA hydratase / 3-hydroxybutyryl-CoA epimerase: KZJ41_02460.
  Propanoyl-CoA => (S)-Methylmalonyl-CoA. ATP + Propanoyl-CoA + HCO3- <=> ADP + Orthophosphate + (S)-Methylmalonyl-CoA (R01859, EC 6.4.1.3). Catalysed by acetyl-CoA/propionyl-CoA/long-chain acyl-CoA carboxylase, biotin carboxylase, biotin carboxyl carrier protein: KZJ41_18475.
  (R)-Methylmalonyl-CoA <=> Succinyl-CoA (R00833, EC 5.4.99.2). Catalysed by methylmalonyl-CoA mutase: mutA (KZJ41_14525), scpA (KZJ41_14530).
  (Z)-But-2-ene-1,2,3-tricarboxylate <=> (2S,3R)-3-Hydroxybutane-1,2,3-tricarboxylate. (2S,3R)-3-Hydroxybutane-1,2,3-tricarboxylate <=> (Z)-But-2-ene-1,2,3-tricarboxylate + H2O (R04425, EC 4.2.1.99). Catalysed by aconitate hydratase A / 2-methylisocitrate dehydratase: acnA (KZJ41_14445).
  (2S,3R)-3-Hydroxybutane-1,2,3-tricarboxylate <=> Succinate. (2S,3R)-3-Hydroxybutane-1,2,3-tricarboxylate <=> Pyruvate + Succinate (R00409, EC 4.1.3.30). Catalysed by isocitrate/methylisocitrate lyase: aceA (KZJ41_20875).
  Propanoyl-CoA <=> Propionyladenylate. Propionyladenylate + CoA <=> AMP + Propanoyl-CoA (R00926, EC 6.2.1.1). Catalysed by acetyl-CoA synthetase: acs (KZJ41_03265), KZJ41_22720.
  Propionyladenylate <=> Propanoate. ATP + Propanoate <=> Diphosphate + Propionyladenylate (R01354, EC 6.2.1.1). Catalysed by acetyl-CoA synthetase: acs, KZJ41_22720.
  Propanoyl phosphate <=> Propanoyl-CoA. Propanoyl-CoA + Orthophosphate <=> Propanoyl phosphate + CoA (R00921, EC 2.3.1.8). Catalysed by phosphate acetyltransferase: pta (KZJ41_21285).
  Thiamin diphosphate + 2-Oxobutanoate => 2-(alpha-Hydroxypropyl)thiamine diphosphate. 2-Oxobutanoate + Thiamin diphosphate <=> 2-(alpha-Hydroxypropyl)thiamine diphosphate + CO2 (R10996, EC 1.2.4.4). Catalysed by 2-oxoisovalerate dehydrogenase E1 component subunit alpha: pdhA (KZJ41_11160); 2-oxoisovalerate dehydrogenase E1 component: KZJ41_23820.
  2-(alpha-Hydroxypropyl)thiamine diphosphate + Enzyme N6-(lipoyl)lysine <=> Enzyme N6-(S-propyldihydrolipoyl)lysine + Thiamin diphosphate (R10997, EC 1.2.4.4). Catalysed by 2-oxoisovalerate dehydrogenase E1 component subunit alpha: pdhA; 2-oxoisovalerate dehydrogenase E1 component: KZJ41_23820.
  Enzyme N6-(dihydrolipoyl)lysine => Enzyme N6-(lipoyl)lysine. Enzyme N6-(dihydrolipoyl)lysine + NAD+ <=> Enzyme N6-(lipoyl)lysine + NADH + H+ (R07618, EC 1.8.1.4). Catalysed by dihydrolipoyl dehydrogenase: lpdA (KZJ41_20970), lpdA (KZJ41_23630).
  Propenoyl-CoA => Propanoyl-CoA. Propanoyl-CoA + NADP+ <=> Propenoyl-CoA + NADPH + H+ (R00919, EC 1.3.1.-). Catalysed by acrylyl-CoA reductase (NADPH): KZJ41_25040.
  beta-Alanine <=> 3-Oxopropanoate. beta-Alanine + 2-Oxoglutarate <=> 3-Oxopropanoate + L-Glutamate (R00908, EC 2.6.1.19). Catalysed by 4-aminobutyrate aminotransferase / (S)-3-amino-2-methylpropionate transaminase / 5-aminovalerate transaminase: gabT (KZJ41_23295), gabT (KZJ41_27745).
  Acetyl-CoA => Malonyl-CoA. ATP + Acetyl-CoA + HCO3- <=> ADP + Orthophosphate + Malonyl-CoA (R00742, EC 6.4.1.2). Catalysed by acetyl-CoA/propionyl-CoA/long-chain acyl-CoA carboxylase, biotin carboxylase, biotin carboxyl carrier protein: KZJ41_18475.
  Succinate <=> Succinyl-CoA. ATP + Succinate + CoA <=> ADP + Orthophosphate + Succinyl-CoA (R00405, EC 6.2.1.5). Catalysed by succinyl-CoA synthetase alpha subunit: sucD (KZJ41_07335); succinyl-CoA synthetase beta subunit: sucC (KZJ41_07330).
  2-Hydroxybutanoic acid <=> 2-Oxobutanoate. 2-Hydroxybutanoic acid + NAD+ <=> 2-Oxobutanoate + NADH + H+ (R01000, EC 1.1.1.27). Catalysed by L-lactate dehydrogenase: KZJ41_13485.

This pathway is Propanoate metabolism - Rhodococcus sp. 11-3.
KEGG pathway rhou00640
Class: Metabolism > Carbohydrate metabolism
